One subsystem of AGORA 1.03 Staphylococcus cohnii hu-01, a genome-scale metabolic model of Staphylococcus cohnii hu-01: 7 reactions and 9 genes.

reaction | equation | compartment | EC | gene rule | PMID
8-amino-7-oxononanoate synthase | L-alanine + proton + Pimeloyl-CoA ⇌ 8-Amino-7-oxononanoate + carbon dioxide + Coenzyme A | cytosol | 2.3.1.47 | g.213837.CDS.2882 | -
adenosylmethionine-8-amino-7-oxononanoate transaminase | 8-Amino-7-oxononanoate + S-Adenosyl-L-methionine ⇌ S-Adenosyl-4-methylthio-2-oxobutanoate + 7,8-Diaminononanoate | cytosol | 2.6.1.62 | g.213837.CDS.3901 or g.213837.CDS.2152 | -
dethiobiotin synthase | ATP + carbon dioxide + 7,8-Diaminononanoate → ADP + Dethiobiotin + 3 proton + hydrogenphosphate | cytosol | 6.3.3.3 | g.213837.CDS.2311 | -
Biotin synthase | S-Adenosyl-L-methionine + Dethiobiotin + Sulfur → Biotin + 5-Deoxyadenosine + proton + L-methionine | cytosol | 2.8.1.6 | g.213837.CDS.2827 | -
biotin-[acetyl-CoA-carboxylase] ligase, irreversible | Biotinyl-5-AMP + Diphosphate → ATP + Biotin + proton | cytosol | - | g.213837.CDS.3622 | -
biotin-carboxyl-carrier-protein:carbon-dioxide ligase (ADP-forming) | Holocarboxylase (biotin covalent bound to Lys residue of apoC) + ATP + Bicarbonate → ADP + Carboxybiotin-carboxyl-carrier protein + proton + hydrogenphosphate | cytosol | - | g.213837.CDS.3159 and g.213837.CDS.3622 and g.213837.CDS.3622 and g.213837.CDS.3744 | -
Biotinidase (Biotin) | Biocytin + Water → Biotin + L-lysinium(1+) | cytosol | 3.5.1.12 | g.213837.CDS.1719 | -

Subsystem: Biotin metabolism